# Pentose and glucuronate interconversions - Helicobacter pylori oki154
KEGG pathway hpye00040
Organism: Helicobacter pylori oki154 (Prokaryotes > Bacteria > Campylobacterota > Helicobacter)
The steps and any description are KEGG's general ones. This genome's genes are matched to them by orthology.
Class: Metabolism > Carbohydrate metabolism

Reactions
- D-Glucose 1-phosphate => UDP-glucose. UTP + D-Glucose 1-phosphate <=> Diphosphate + UDP-glucose (R00289, EC 2.7.7.9). Catalysed by UTP--glucose-1-phosphate uridylyltransferase: HPOKI154_03305.
- D-Ribulose 5-phosphate <=> D-Xylulose 5-phosphate (R01529, EC 5.1.3.1). Catalysed by ribulose-phosphate 3-epimerase: HPOKI154_07765.
- D-Ribulose 1-phosphate <=> Glycerone phosphate + Glycolaldehyde (R12696, EC 4.1.2.17). Catalysed by L-fuculose-phosphate aldolase: HPOKI154_00645.
